NAD/NADP-NADH/NADPH cytosolic interconversion (yeast) in an organism or community that the file does not name
Subsystem of R_gnavus (DriesClose/Validation-PaRMMoSaHN), a genome-scale metabolic model of an organism or community that the file does not name. It holds 14 reactions and 2 genes.

1. ATP:NAD+ 2'-phosphotransferase, EC 2.7.1.23
   ATP + NAD => H+ + ADP + NADP  (cytosol)
   Genes: BPNJPA_06725

2. ATP:NADH 2'-phosphotransferase, EC 2.7.1.86, 2.7.1.96
   ATP + NADH => H+ + ADP + NADPH  (cytosol)
   Genes: BPNJPA_06725

3. Isocitrate:NADP+ oxidoreductase (decarboxylating), EC 1.1.1.42
   NADP + Isocitrate => CO2 + 2-Oxoglutarate + NADPH  (cytosol)
   Genes: BPNJPA_09100

4. Isocitrate:NADP+ oxidoreductase (decarboxylating), EC 1.1.1.42
   NADP + Isocitrate <=> H+ + NADPH + Oxalosuccinate  (cytosol)
   Genes: BPNJPA_09100

5. oxalosuccinate carboxy-lyase (2-oxoglutarate-forming), EC 1.1.1.42
   H+ + Oxalosuccinate => CO2 + 2-Oxoglutarate  (cytosol)
   Genes: BPNJPA_09100

6. Isocitrate:NADP+ oxidoreductase, EC 1.1.1.42
   NADP + D-threo-Isocitric acid <=> H+ + NADPH + Oxalosuccinate  (cytosol)
   Genes: BPNJPA_09100

7. Isocitrate:NADP+ oxidoreductase, EC 1.1.1.42
   NADP + D-erythro-Isocitric acid <=> H+ + NADPH + Oxalosuccinate  (cytosol)
   Genes: BPNJPA_09100

8. NAD kinase (GTP), EC 2.7.1.23
   NAD + GTP => H+ + NADP + GDP  (cytosol)
   Genes: BPNJPA_06725

9. NAD kinase (dATP), EC 2.7.1.23
   NAD + dATP => H+ + NADP + dADP  (cytosol)
   Genes: BPNJPA_06725

10. NAD kinase (dGTP), EC 2.7.1.23
   NAD + dGTP => H+ + NADP + dGDP  (cytosol)
   Genes: BPNJPA_06725

11. NAD kinase (dCTP), EC 2.7.1.23
   NAD + dCTP => H+ + NADP + dCDP  (cytosol)
   Genes: BPNJPA_06725

12. NAD kinase (dTTP), EC 2.7.1.23
   NAD + TTP => H+ + NADP + dTDP  (cytosol)
   Genes: BPNJPA_06725

13. Isocitrate:NADP+ oxidoreductase (decarboxylating), EC 1.1.1.42
   NADP + D-threo-Isocitric acid => CO2 + 2-Oxoglutarate + NADPH  (cytosol)
   Genes: BPNJPA_09100

14. Isocitrate:NADP+ oxidoreductase (decarboxylating), EC 1.1.1.42
   NADP + D-erythro-Isocitric acid => CO2 + 2-Oxoglutarate + NADPH  (cytosol)
   Genes: BPNJPA_09100

Genes: BPNJPA_06725, BPNJPA_09100